A KEGG organism pathway
Organism: Sulfurospirillum diekertiae ACSTCE (Prokaryotes > Bacteria > Campylobacterota > Sulfurospirillum)
Projected from a reference pathway through KEGG orthologs, so not all of it need apply to this organism.
Only part of this genome's gene assignments is listed here.

Interactions and regulation (reference wiring, genes placed by orthology)
* Key: -> activation, -| inhibition, => induced expression, =| repressed expression, --- binding, -+- dissociation, ..> indirect effect, -/- lost interaction, ... state change.
* blaOXA -| beta-Lactam antibiotics
* beta-Lactam antibiotics -| FA592_02750 [mrcA]; mrdA; the complex of FA592_01995 [acrB]/FA592_04435 [acrB]/FA592_12970 [acrB] + FA592_10835 [acrA] + FA592_04430 [oprM]/FA592_10810 [oprM]/FA592_12975 [oprM]

Genes
* FA592_06475: glycoside hydrolase family 3 protein [K01207; EC 3.2.1.52]
* FA592_10835: efflux RND transporter periplasmic adaptor subunit [K03585]
* FA592_02750: PBP1A family penicillin-binding protein [K05366; EC 2.4.99.28, 3.4.16.4]
* mrdA (FA592_11050): penicillin-binding protein 2 [K05515; EC 3.4.16.4]
* blaOXA (FA592_12500): beta-lactamase class D [K17838; EC 3.5.2.6]
* FA592_01995: multidrug efflux RND transporter permease subunit [K18138]
* FA592_04435: efflux RND transporter permease subunit [K18138]
* FA592_12970: multidrug efflux RND transporter permease subunit [K18138]
* FA592_04430: efflux transporter outer membrane subunit [K18139]
* FA592_10810: TolC family protein [K18139]
* FA592_12975: efflux transporter outer membrane subunit [K18139]

The pathway described above: beta-Lactam resistance - Sulfurospirillum diekertiae ACSTCE
KEGG pathway sult01501
Class: Human Diseases > Drug resistance: antimicrobial
